One subsystem of Shewanella_sediminis_HAW-EB3_SEED_model (yw595/SEED), a genome-scale metabolic model of Shewanella sediminis: 7 reactions and 8 genes.

1. D-erythrose 4-phosphate:NAD+ oxidoreductase, EC 1.2.1.72
   H2O + NAD + D-Erythrose4-phosphate <=> NADH + 2 H+ + 4-Phosphoerythronate  (cytosol)
   Genes: (peg.1972) or (peg.513) or (peg.773)

2. 4-phospho-D-erythronate:NAD+ 2-oxidoreductase, EC 1.1.1.290
   NAD + 4-Phosphoerythronate <=> NADH + H+ + 2-Oxo-3-hydroxy-4-phosphobutanoate  (cytosol)
   Genes: peg.1451

3. O-Phospho-4-hydroxy-L-threonine:2-oxoglutarate aminotransferase, EC 2.6.1.52
   2-Oxoglutarate + 4-(Phosphonooxy)-threonine <=> L-Glutamate + 2-Oxo-3-hydroxy-4-phosphobutanoate  (cytosol)
   Genes: peg.2039

4. pyridoxine 5'-phosphate synthase, EC 2.6.99.2
   1-deoxy-D-xylulose5-phosphate + 3-Amino-2-oxopropyl phosphate => 2 H2O + Phosphate + 2 H+ + Pyridoxine phosphate  (cytosol)
   Genes: peg.1013

5. Pyridoxine 5-phosphate:oxygen oxidoreductase (deaminating), EC 1.4.3.5
   O2 + Pyridoxine phosphate => Pyridoxal phosphate + H2O2  (cytosol)
   Genes: peg.2306

6. Pyridoxamine-5'-phosphate:oxygen oxidoreductase (deaminating), EC 1.4.3.5
   H2O + O2 + Pyridoxamine phosphate => NH3 + Pyridoxal phosphate + H2O2  (cytosol)
   Genes: peg.2306

7. NAD-dependent threonine 4-phosphate dehydrogenase, EC 1.1.1.262
   NAD + 4-(Phosphonooxy)-threonine <=> NADH + H+ + 2-Amino-3-oxo-4-phosphonooxybutyrate  (cytosol)
   Genes: peg.855

Subsystem: Pyridoxin (Vitamin B6) Biosynthesis